One subsystem of SRR9205796.asm1 (Gibbons-Lab/2021_microbiome_course_data), a genome-scale metabolic model of an organism or community that the file does not name: 223 reactions and 82 genes (part 1 of 2).
The model file names no subsystems; reactions are grouped by the subsystem or pathway that their identifiers have in BiGG, VMH, KEGG or MetaCyc, so a group may be only a fragment of its pathway.

1. 1,2 diacylglycerol transport via flipping (periplasm to cytoplasm, n-C12:0)
   1,2-Diacyl-sn-glycerol (didodecanoyl, n-C12:0) [periplasm] -> 1,2-Diacyl-sn-glycerol (didodecanoyl, n-C12:0) [cytosol]

2. 1,2 diacylglycerol transport via flipping (periplasm to cytoplasm, n-C14:0)
   1,2-Diacyl-sn-glycerol (ditetradecanoyl, n-C14:0) [periplasm] -> 1,2-Diacyl-sn-glycerol (ditetradecanoyl, n-C14:0) [cytosol]

3. 1,2 diacylglycerol transport via flipping (periplasm to cytoplasm, n-C14:1)
   1,2-Diacyl-sn-glycerol (ditetradec-7-enoyl, n-C14:1) [periplasm] -> 1,2-Diacyl-sn-glycerol (ditetradec-7-enoyl, n-C14:1) [cytosol]

4. 1,2 diacylglycerol transport via flipping (periplasm to cytoplasm, n-C16:0)
   1,2-Diacyl-sn-glycerol (dihexadecanoyl, n-C16:0) [periplasm] -> 1,2-Diacyl-sn-glycerol (dihexadecanoyl, n-C16:0) [cytosol]

5. 1,2 diacylglycerol transport via flipping (periplasm to cytoplasm, n-C16:1)
   1,2-Diacyl-sn-glycerol (dihexadec-9-enoyl, n-C16:1) [periplasm] -> 1,2-Diacyl-sn-glycerol (dihexadec-9-enoyl, n-C16:1) [cytosol]

6. 1,2 diacylglycerol transport via flipping (periplasm to cytoplasm, n-C18:0)
   1,2-Diacyl-sn-glycerol (dioctadecanoyl, n-C18:0) [periplasm] -> 1,2-Diacyl-sn-glycerol (dioctadecanoyl, n-C18:0) [cytosol]

7. 1,2 diacylglycerol transport via flipping (periplasm to cytoplasm, n-C18:1)
   1,2-Diacyl-sn-glycerol (dioctadec-11-enoyl, n-C18:1) [periplasm] -> 1,2-Diacyl-sn-glycerol (dioctadec-11-enoyl, n-C18:1) [cytosol]

8. (R)-Propane-1,2-diol facilitated transport (periplasm)
   (R)-Propane-1,2-diol [periplasm] <-> (R)-Propane-1,2-diol [cytosol]
   Genes: k141_57_166

9. (S)-Propane-1,2-diol facilitated transport (periplasm)
   (S)-Propane-1,2-diol [periplasm] <-> (S)-Propane-1,2-diol [cytosol]
   Genes: k141_57_166

10. 1,4-alpha-D-glucan transport via ABC system (periplasm)
   1,4-alpha-D-glucan [periplasm] + ATP [cytosol] + H2O [cytosol] -> 1,4-alpha-D-glucan [cytosol] + ADP [cytosol] + H+ [cytosol] + Phosphate [cytosol]
   Genes: k141_11_30 or k141_79_15

11. 2 5 diketo D gluconate transport via proton symport  reversible  periplasm
   2,5-diketo-D-gluconate [periplasm] + H+ [periplasm] -> 2,5-diketo-D-gluconate [cytosol] + H+ [cytosol]

12. 2-Acyl-sn-glycero-3-phosphoethanolamine (n-C12:0) transporter via facilitated diffusion (periplasm)
   2-Acyl-sn-glycero-3-phosphoethanolamine (n-C12:0) [periplasm] -> 2-Acyl-sn-glycero-3-phosphoethanolamine (n-C12:0) [cytosol]

13. 2-Acyl-sn-glycero-3-phosphoethanolamine (n-C14:0) transporter via facilitated diffusion (periplasm)
   2-Acyl-sn-glycero-3-phosphoethanolamine (n-C14:0) [periplasm] -> 2-Acyl-sn-glycero-3-phosphoethanolamine (n-C14:0) [cytosol]

14. 2-Acyl-sn-glycero-3-phosphoethanolamine (n-C14:1) transporter via facilitated diffusion (periplasm)
   2-Acyl-sn-glycero-3-phosphoethanolamine (n-C14:1) [periplasm] -> 2-Acyl-sn-glycero-3-phosphoethanolamine (n-C14:1) [cytosol]

15. 2-Acyl-sn-glycero-3-phosphoethanolamine (n-C16:0) transporter via facilitated diffusion (periplasm)
   2-Acyl-sn-glycero-3-phosphoethanolamine (n-C16:0) [periplasm] -> 2-Acyl-sn-glycero-3-phosphoethanolamine (n-C16:0) [cytosol]

16. 2-Acyl-sn-glycero-3-phosphoethanolamine (n-C16:1) transporter via facilitated diffusion (periplasm)
   2-Acyl-sn-glycero-3-phosphoethanolamine (n-C16:1) [periplasm] -> 2-Acyl-sn-glycero-3-phosphoethanolamine (n-C16:1) [cytosol]

17. 2-Acyl-sn-glycero-3-phosphoethanolamine (n-C18:0) transporter via facilitated diffusion (periplasm)
   2-Acyl-sn-glycero-3-phosphoethanolamine (n-C18:0) [periplasm] -> 2-Acyl-sn-glycero-3-phosphoethanolamine (n-C18:0) [cytosol]

18. 2-Acyl-sn-glycero-3-phosphoethanolamine (n-C18:1) transporter via facilitated diffusion (periplasm)
   2-Acyl-sn-glycero-3-phosphoethanolamine (n-C18:1) [periplasm] -> 2-Acyl-sn-glycero-3-phosphoethanolamine (n-C18:1) [cytosol]

19. 2-Acyl-sn-glycero-3-phosphoglycerol (n-C12:0) transporter via facilitated diffusion (periplasm)
   2-Acyl-sn-glycero-3-phosphoglycerol (n-C12:0) [periplasm] -> 2-Acyl-sn-glycero-3-phosphoglycerol (n-C12:0) [cytosol]

20. 2-Acyl-sn-glycero-3-phosphoglycerol (n-C14:1) transporter via facilitated diffusion (periplasm)
   2-Acyl-sn-glycero-3-phosphoglycerol (n-C14:1) [periplasm] -> 2-Acyl-sn-glycero-3-phosphoglycerol (n-C14:1) [cytosol]

21. 2-Acyl-sn-glycero-3-phosphoglycerol (n-C16:1) transporter via facilitated diffusion (periplasm)
   2-Acyl-sn-glycero-3-phosphoglycerol (n-C16:1) [periplasm] -> 2-Acyl-sn-glycero-3-phosphoglycerol (n-C16:1) [cytosol]

22. 2-Acyl-sn-glycero-3-phosphoglycerol (n-C18:1) transporter via facilitated diffusion (periplasm)
   2-Acyl-sn-glycero-3-phosphoglycerol (n-C18:1) [periplasm] -> 2-Acyl-sn-glycero-3-phosphoglycerol (n-C18:1) [cytosol]

23. 2 ketogluconate transporter
   2-Dehydro-D-gluconate [periplasm] + H+ [periplasm] -> 2-Dehydro-D-gluconate [cytosol] + H+ [cytosol]

24. 4 Oxopentanoate transport via Na symport
   4 Oxopentanoate [periplasm] + Sodium [periplasm] -> 4 Oxopentanoate [cytosol] + Sodium [cytosol]

25. N-Acetyl-D-glucosamine transport via PEP:Pyr PTS  (periplasm)
   N-Acetyl-D-glucosamine [periplasm] + Phosphoenolpyruvate [cytosol] -> N-Acetyl-D-glucosamine 6-phosphate [cytosol] + Pyruvate [cytosol]
   Genes: k141_70_42

26. Adenine transport via proton symport (reversible) (periplasm)
   Adenine [periplasm] + H+ [periplasm] -> Adenine [cytosol] + H+ [cytosol]
   Genes: k141_22_42

27. Adenosine transport in via proton symport (periplasm)
   Adenosine [periplasm] + H+ [periplasm] -> Adenosine [cytosol] + H+ [cytosol]
   Genes: k141_127_55

28. D-alanyl-D-alanine (DalaDala) transport via ABC system (periplasm)
   D-Alanyl-D-alanine [periplasm] + ATP [cytosol] + H2O [cytosol] -> ADP [cytosol] + D-Alanyl-D-alanine [cytosol] + H+ [cytosol] + Phosphate [cytosol]
   Genes: k141_47_139

29. L-alanine transport via ABC system (periplasm)
   L-Alanine [periplasm] + ATP [cytosol] + H2O [cytosol] -> ADP [cytosol] + L-Alanine [cytosol] + H+ [cytosol] + Phosphate [cytosol]
   Genes: k141_38_6 or k141_67_33 or (k141_38_6 and k141_39_27)

30. L-alanine transport in via proton symport (periplasm)
   L-Alanine [periplasm] + H+ [periplasm] -> L-Alanine [cytosol] + H+ [cytosol]
   Genes: k141_127_109

31. L-alanine transport in via sodium symport (periplasm)
   L-Alanine [periplasm] + Sodium [periplasm] -> L-Alanine [cytosol] + Sodium [cytosol]
   Genes: k141_22_39

32. D-allose transport via ABC system (periplasm)
   D-Allose [periplasm] + ATP [cytosol] + H2O [cytosol] -> ADP [cytosol] + D-Allose [cytosol] + H+ [cytosol] + Phosphate [cytosol]
   Genes: k141_39_27

33. Ampicilin transport  periplasm
   Ampicillin [periplasm] -> Ampicillin [cytosol]

34. L-arginine transport via ABC system (periplasm), EC 3.6.3.21
   L-Arginine [periplasm] + ATP [cytosol] + H2O [cytosol] -> ADP [cytosol] + L-Arginine [cytosol] + H+ [cytosol] + Phosphate [cytosol]
   Genes: k141_11_43 or k141_18_14 or k141_41_56

35. Arsenite transporter via sodium antiport (periplasm)
   Arsenite [cytosol] + Sodium [periplasm] -> Arsenite [periplasm] + Sodium [cytosol]
   Genes: k141_47_428

36. L-aspartate transport via ABC system (periplasm), EC 3.6.3.21
   L-Aspartate [periplasm] + ATP [cytosol] + H2O [cytosol] -> ADP [cytosol] + L-Aspartate [cytosol] + H+ [cytosol] + Phosphate [cytosol]
   Genes: k141_11_135 or k141_38_8 or k141_41_56

37. L-aspartate uptake via facillitated diffusion
   L-Aspartate [periplasm] <-> L-Aspartate [cytosol]
   Genes: k141_117_22

38. Succinate:aspartate antiporter (periplasm)
   L-Aspartate [periplasm] + Succinate [cytosol] <-> L-Aspartate [cytosol] + Succinate [periplasm]
   Genes: k141_75_7

39. Succinate transport via diffusion in (periplasm)
   Succinate [periplasm] <-> Succinate [cytosol]
   Genes: k141_117_22

40. Succinate:fumarate antiporter (periplasm)
   Fumarate [periplasm] + Succinate [cytosol] <-> Fumarate [cytosol] + Succinate [periplasm]
   Genes: k141_75_7

41. Fumarate transport via diffusion in (periplasm)
   Fumarate [periplasm] <-> Fumarate [cytosol]
   Genes: k141_117_22

42. Succintate transport via proton symport (3 H) (periplasm)
   3 H+ [periplasm] + Succinate [periplasm] -> 3 H+ [cytosol] + Succinate [cytosol]
   Genes: k141_75_7

43. Succinate:malate antiporter (periplasm)
   L-Malate [periplasm] + Succinate [cytosol] <-> L-Malate [cytosol] + Succinate [periplasm]
   Genes: k141_75_7

44. Succinate:D-tartrate antiporter (periplasm)
   Succinate [cytosol] + D-tartrate [periplasm] <-> Succinate [periplasm] + D-tartrate [cytosol]
   Genes: k141_75_7

45. D Tartrate facilitated transport periplasm
   D-tartrate [periplasm] <-> D-tartrate [cytosol]
   Genes: k141_39_3

46. L-asparate transport via proton symport (3 H) (periplasm)
   L-Aspartate [periplasm] + 3 H+ [periplasm] -> L-Aspartate [cytosol] + 3 H+ [cytosol]
   Genes: k141_75_7

47. L-aspartate transport in via proton symport (periplasm)
   L-Aspartate [periplasm] + H+ [periplasm] -> L-Aspartate [cytosol] + H+ [cytosol]
   Genes: k141_67_50

48. Bicarbonate transport via ABC system (periplasm)
   ATP [cytosol] + H2O [cytosol] + Bicarbonate [periplasm] -> ADP [cytosol] + H+ [cytosol] + Bicarbonate [cytosol] + Phosphate [cytosol]
   Genes: k141_126_32 and k141_47_139

49. Calcium transport via ABC system (periplasm), EC 3.6.3.8
   ATP [cytosol] + Calcium [periplasm] + H2O [cytosol] -> ADP [cytosol] + Calcium [cytosol] + H+ [cytosol] + Phosphate [cytosol]
   Genes: k141_21_26 or k141_47_52

50. L-Cysteinylglycine (Cys-Gly) transport via ABC system (periplasm)
   ATP [cytosol] + Cys Gly [periplasm] + H2O [cytosol] -> ADP [cytosol] + Cys Gly [cytosol] + H+ [cytosol] + Phosphate [cytosol]
   Genes: k141_47_139

51. Choline transport via ABC system (periplasm)
   ATP [cytosol] + Choline [periplasm] + H2O [cytosol] -> ADP [cytosol] + Choline [cytosol] + H+ [cytosol] + Phosphate [cytosol]
   Genes: k141_29_5 or (k141_29_5 and k141_29_6)

52. Chloramphenicol transport via diffusion  periplasm to cytosol
   Chloramphenicol [periplasm] -> Chloramphenicol [cytosol]

53. CO2 transporter via diffusion (periplasm)
   CO2 [periplasm] <-> CO2 [cytosol]
   Genes: none (spontaneous)

54. L-carnitine transport via ABC system (periplasm)
   ATP [cytosol] + L-Carnitine [periplasm] + H2O [cytosol] -> ADP [cytosol] + L-Carnitine [cytosol] + H+ [cytosol] + Phosphate [cytosol]
   Genes: k141_29_5 or (k141_29_5 and k141_29_6) or (k141_29_5 and k141_29_6 and k141_29_7)

55. Crotonobetaine transport via ABC system (periplasm)
   ATP [cytosol] + Crotonobetaine [periplasm] + H2O [cytosol] -> ADP [cytosol] + Crotonobetaine [cytosol] + H+ [cytosol] + Phosphate [cytosol]
   Genes: (k141_29_5 and k141_29_6) or (k141_29_5 and k141_29_6 and k141_29_7)

56. Cronobetaine outward transport (H+ antiport)
   Crotonobetaine [periplasm] + H+ [periplasm] <-> Crotonobetaine [cytosol] + H+ [cytosol]

57. Copper transport via ABC system (periplasm), EC 3.6.3.4
   ATP [cytosol] + Copper [periplasm] + H2O [cytosol] -> ADP [cytosol] + Copper [cytosol] + H+ [cytosol] + Phosphate [cytosol]
   Genes: k141_23_20 or k141_67_139

58. Cytidine transport in via proton symport (periplasm)
   Cytidine [periplasm] + H+ [periplasm] -> Cytidine [cytosol] + H+ [cytosol]
   Genes: k141_127_55

59. Co transport via diffusion (periplasm to cytosol)
   Carbon monoxide [periplasm] <-> Carbon monoxide [cytosol]
   Genes: none (spontaneous)

60. Deoxyadenosine transport in via proton symport (periplasm)
   Deoxyadenosine [periplasm] + H+ [periplasm] -> Deoxyadenosine [cytosol] + H+ [cytosol]
   Genes: k141_127_55

61. D-alanine transport via ABC peptide transporter
   D-Alanine [periplasm] + ATP [cytosol] + H2O [cytosol] -> ADP [cytosol] + D-Alanine [cytosol] + H+ [cytosol] + Phosphate [cytosol]

62. Deoxycytidine transport in via proton symport (periplasm)
   Deoxycytidine [periplasm] + H+ [periplasm] -> Deoxycytidine [cytosol] + H+ [cytosol]
   Genes: k141_127_55

63. Deoxyguanosine transport in via proton symport (periplasm)
   Deoxyguanosine [periplasm] + H+ [periplasm] -> Deoxyguanosine [cytosol] + H+ [cytosol]
   Genes: k141_127_55

64. Deoxyinosine transport in via proton symport (periplasm)
   Deoxyinosine [periplasm] + H+ [periplasm] -> Deoxyinosine [cytosol] + H+ [cytosol]
   Genes: k141_127_55

65. Deoxy D ribose transport via proton symport periplasm
   Deoxyribose [periplasm] + H+ [periplasm] -> Deoxyribose [cytosol] + H+ [cytosol]
   Genes: k141_42_10

66. Deoxyuridine transport in via proton symport (periplasm)
   Deoxyuridine [periplasm] + H+ [periplasm] -> Deoxyuridine [cytosol] + H+ [cytosol]
   Genes: k141_127_55

67. 1-deoxy-d-xyluose transport
   1-deoxy-D-xylulose [periplasm] + H+ [periplasm] -> 1-deoxy-D-xylulose [cytosol] + H+ [cytosol]

68. D-lactate transport via proton symport (periplasm)
   H+ [periplasm] + D-Lactate [periplasm] -> H+ [cytosol] + D-Lactate [cytosol]
   Genes: k141_11_57

69. Fatty-acid--CoA ligase (pentanoate / valerate transport via vectoral Co-A coupling)
   ATP [cytosol] + CoA [cytosol] + H+ [periplasm] + Pentanoate [periplasm] -> AMP [cytosol] + H+ [cytosol] + Diphosphate [cytosol] + Pentanoyl-CoA [cytosol]
   Genes: k141_122_23 or k141_1_201

70. Formaldehyde transport via diffusion (periplasm)
   Formaldehyde [periplasm] <-> Formaldehyde [cytosol]
   Genes: none (spontaneous)

71. Iron (III) transport via ABC system (GTP) (periplasm)
   Iron (Fe3+) [periplasm] + GTP [cytosol] + H2O [cytosol] -> Iron (Fe3+) [cytosol] + GDP [cytosol] + H+ [cytosol] + Phosphate [cytosol]
   Genes: k141_97_10

72. Enterochelin transport2 via ABC system periplasm
   ATP [cytosol] + Enterochelin [cytosol] + H2O [cytosol] -> ADP [cytosol] + Enterochelin [periplasm] + H+ [cytosol] + Phosphate [cytosol]
   Genes: k141_98_28

73. Fructose transport via PEP:Pyr PTS (f6p generating) (periplasm)
   D-Fructose [periplasm] + Phosphoenolpyruvate [cytosol] -> D-Fructose 6-phosphate [cytosol] + Pyruvate [cytosol]
   Genes: k141_70_42

74. D-fructose transport via PEP:Pyr PTS (periplasm)
   D-Fructose [periplasm] + Phosphoenolpyruvate [cytosol] -> D-Fructose 1-phosphate [cytosol] + Pyruvate [cytosol]
   Genes: k141_70_42

75. L-fucose transport via proton symport (periplasm)
   L-Fucose [periplasm] + H+ [periplasm] -> L-Fucose [cytosol] + H+ [cytosol]
   Genes: k141_96_83

76. Fumarate transport via proton symport (3 H) (periplasm)
   Fumarate [periplasm] + 3 H+ [periplasm] -> Fumarate [cytosol] + 3 H+ [cytosol]
   Genes: k141_75_7

77. Sn-glycerol-3-phosphoglycerol transport via ABC system (periplasm)
   ATP [cytosol] + Glycerophosphoglycerol [periplasm] + H2O [cytosol] -> ADP [cytosol] + Glycerophosphoglycerol [cytosol] + H+ [cytosol] + Phosphate [cytosol]

78. D-galactarte transport via proton symport, reversible (periplasm)
   D-Galactarate [periplasm] + H+ [periplasm] -> D-Galactarate [cytosol] + H+ [cytosol]
   Genes: k141_57_156 or k141_57_68

79. D-galactose transport via ABC system (periplasm), EC 3.6.3.17
   ATP [cytosol] + D-Galactose [periplasm] + H2O [cytosol] -> ADP [cytosol] + D-Galactose [cytosol] + H+ [cytosol] + Phosphate [cytosol]
   Genes: k141_39_27

80. D-galactose transport in via proton symport (periplasm)
   D-Galactose [periplasm] + H+ [periplasm] -> D-Galactose [cytosol] + H+ [cytosol]
   Genes: k141_127_119 or k141_96_94

81. D-glucuronate transport via proton symport, reversible (periplasm)
   D-Glucuronate [periplasm] + H+ [periplasm] -> D-Glucuronate [cytosol] + H+ [cytosol]
   Genes: k141_72_36

82. D-glucose transport via PEP:Pyr PTS (periplasm)
   D-Glucose [periplasm] + Phosphoenolpyruvate [cytosol] -> D-Glucose 6-phosphate [cytosol] + Pyruvate [cytosol]
   Genes: k141_70_42

83. D-glucose transport in via proton symport (periplasm)
   D-Glucose [periplasm] + H+ [periplasm] -> D-Glucose [cytosol] + H+ [cytosol]
   Genes: k141_127_119 or k141_47_437 or k141_96_94

84. L-glutamine transport via ABC system (periplasm), EC 3.6.3.21
   ATP [cytosol] + L-Glutamine [periplasm] + H2O [cytosol] -> ADP [cytosol] + L-Glutamine [cytosol] + H+ [cytosol] + Phosphate [cytosol]
   Genes: k141_96_61

85. 4-aminobutyrate/glutamate antiport (periplasm)
   4-Aminobutanoate [cytosol] + L-Glutamate [periplasm] <-> 4-Aminobutanoate [periplasm] + L-Glutamate [cytosol]
   Genes: k141_21_58

86. L-glutamate transport via ABC system (periplasm), EC 3.6.3.21
   ATP [cytosol] + L-Glutamate [periplasm] + H2O [cytosol] -> ADP [cytosol] + L-Glutamate [cytosol] + H+ [cytosol] + Phosphate [cytosol]
   Genes: k141_11_135 or k141_38_8 or k141_41_56

87. L-glutamate transport via proton symport, reversible (periplasm)
   L-Glutamate [periplasm] + H+ [periplasm] -> L-Glutamate [cytosol] + H+ [cytosol]
   Genes: k141_67_50

88. Glyceraldehyde facilitated diffusion (periplasm)
   D-Glyceraldehyde [periplasm] <-> D-Glyceraldehyde [cytosol]
   Genes: k141_57_166

89. Glycolate transport via proton symport, reversible (periplasm)
   Glycolate [periplasm] + H+ [periplasm] -> Glycolate [cytosol] + H+ [cytosol]
   Genes: k141_11_57

90. Glycerol transport via channel (periplasm)
   Glycerol [cytosol] <-> Glycerol [periplasm]
   Genes: k141_57_166 (can also be spontaneous)

91. Guanosine transport in via proton symport (periplasm)
   Guanosine [periplasm] + H+ [periplasm] -> Guanosine [cytosol] + H+ [cytosol]
   Genes: k141_127_55

92. Guanine transport in via proton symport (periplasm)
   Guanine [periplasm] + H+ [periplasm] -> Guanine [cytosol] + H+ [cytosol]
   Genes: k141_22_42

93. Guanine transport via diffusion (periplasm)
   Guanine [periplasm] <-> Guanine [cytosol]
   Genes: k141_22_42

94. H2O transport via diffusion (periplasm)
   H2O [periplasm] <-> H2O [cytosol]
   Genes: k141_57_166 (can also be spontaneous)

95. Hydrogen transport diffusion (periplasm)
   Hydrogen [periplasm] <-> Hydrogen [cytosol]
   Genes: (k141_57_140 and k141_57_142) (can also be spontaneous)

96. Mercury  Hg2  transport via diffusion  periplasm to cytoplasm
   Mercury charged 2 [periplasm] -> Mercury charged 2 [cytosol]

97. L-histidine transport via ABC system (periplasm), EC 3.6.3.21
   ATP [cytosol] + H2O [cytosol] + L-Histidine [periplasm] -> ADP [cytosol] + H+ [cytosol] + L-Histidine [cytosol] + Phosphate [cytosol]
   Genes: k141_41_56 or k141_67_33

98. L-isoleucine transport via ABC system (periplasm)
   ATP [cytosol] + H2O [cytosol] + L-Isoleucine [periplasm] -> ADP [cytosol] + H+ [cytosol] + L-Isoleucine [cytosol] + Phosphate [cytosol]
   Genes: k141_38_6 or k141_41_56 or (k141_38_6 and k141_39_27) or (k141_38_6 and k141_67_33)

99. Indole transport via proton symport, irreversible (periplasm)
   H+ [periplasm] + Indole [periplasm] -> H+ [cytosol] + Indole [cytosol]
   Genes: k141_98_76 or (k141_18_23 and k141_98_76)

100. Inosine transport in via proton symport (periplasm)
   H+ [periplasm] + Inosine [periplasm] -> H+ [cytosol] + Inosine [cytosol]
   Genes: k141_127_55

101. L-alanyl-D-glutamate transport in via proton symport (periplasm)
   L-alanine-D-glutamate [periplasm] + H+ [periplasm] -> L-alanine-D-glutamate [cytosol] + H+ [cytosol]
   Genes: k141_127_109

102. L-alanyl-L-glutamate transport in via proton symport (periplasm)
   L-alanine-L-glutamate [periplasm] + H+ [periplasm] -> L-alanine-L-glutamate [cytosol] + H+ [cytosol]
   Genes: k141_127_109

103. Lactose transport via proton aniport (periplasm)
   H+ [periplasm] + Lactose [cytosol] -> H+ [cytosol] + Lactose [periplasm]
   Genes: k141_94_28

104. L-leucine transport via ABC system (periplasm)
   ATP [cytosol] + H2O [cytosol] + L-Leucine [periplasm] -> ADP [cytosol] + H+ [cytosol] + L-Leucine [cytosol] + Phosphate [cytosol]
   Genes: k141_38_6 or k141_41_56 or k141_67_33 or (k141_38_6 and k141_39_27) or (k141_38_6 and k141_67_33)

105. L-Lyxose transport via proton symport (periplasm)
   H+ [periplasm] + L-Lyxose [periplasm] -> H+ [cytosol] + L-Lyxose [cytosol]
   Genes: k141_1_212

106. L-lactate reversible transport via proton symport (periplasm)
   H+ [periplasm] + L-Lactate [periplasm] -> H+ [cytosol] + L-Lactate [cytosol]
   Genes: k141_11_57

107. Maltohexaose transport via ABC system (periplasm)
   ATP [cytosol] + H2O [cytosol] + Maltohexaose [periplasm] -> ADP [cytosol] + H+ [cytosol] + Maltohexaose [cytosol] + Phosphate [cytosol]
   Genes: k141_11_30 or k141_79_15

108. Maltose transport via ABC system (periplasm), EC 3.6.3.19
   ATP [cytosol] + H2O [cytosol] + Maltose [periplasm] -> ADP [cytosol] + H+ [cytosol] + Maltose [cytosol] + Phosphate [cytosol]
   Genes: k141_11_30 or k141_79_15

109. Maltose transport via PEP:Pyr PTS (periplasm)
   Maltose [periplasm] + Phosphoenolpyruvate [cytosol] -> Maltose 6'-phosphate [cytosol] + Pyruvate [cytosol]
   Genes: k141_70_42

110. Malate transport via proton symport (3 H) (periplasm)
   3 H+ [periplasm] + L-Malate [periplasm] -> 3 H+ [cytosol] + L-Malate [cytosol]
   Genes: k141_75_7

111. D-mannose transport via PEP:Pyr PTS (periplasm)
   D-Mannose [periplasm] + Phosphoenolpyruvate [cytosol] -> D-Mannose 6-phosphate [cytosol] + Pyruvate [cytosol]
   Genes: k141_70_42

112. Methanol reversible transport via diffusion (periplasm)
   Methanol [periplasm] <-> Methanol [cytosol]
   Genes: none (spontaneous)

113. L-methionine transport via ABC system (periplasm)
   ATP [cytosol] + H2O [cytosol] + L-Methionine [periplasm] -> ADP [cytosol] + H+ [cytosol] + L-Methionine [cytosol] + Phosphate [cytosol]
   Genes: k141_41_56 or k141_99_113 or (k141_4_4 and k141_99_113) or (k141_4_5 and k141_99_113)

114. Magnesium transport in via proton symport (periplasm)
   H+ [periplasm] + Magnesium [periplasm] -> H+ [cytosol] + Magnesium [cytosol]
   Genes: k141_26_19

115. Passive diffusion
   M-Xylene [periplasm] <-> M-Xylene [cytosol]

116. Nitrogen exchange, diffusion (periplasm)
   Nitrogen [periplasm] <-> Nitrogen [cytosol]

117. Ammonia transport out via proton antiport
   H+ [periplasm] + Ammonium [cytosol] -> H+ [cytosol] + Ammonium [periplasm]
   Genes: k141_99_122

118. Nitrate transport via ABC system (periplasm), EC 3.6.3.26
   ATP [cytosol] + H2O [cytosol] + Nitrate [periplasm] -> ADP [cytosol] + H+ [cytosol] + Nitrate [cytosol] + Phosphate [cytosol]
   Genes: k141_47_139

119. Nitrate transport in via proton symport (periplasm)
   H+ [periplasm] + Nitrate [periplasm] -> H+ [cytosol] + Nitrate [cytosol]
   Genes: k141_72_36

120. Ornithine transport via ABC system (periplasm), EC 3.6.3.21
   ATP [cytosol] + H2O [cytosol] + Ornithine [periplasm] -> ADP [cytosol] + H+ [cytosol] + Ornithine [cytosol] + Phosphate [cytosol]
   Genes: k141_98_7

121. Phosphatidate transport via ABC system (n-C12:0, periplasm)
   ATP [cytosol] + H2O [cytosol] + 1,2-didodecanoyl-sn-glycerol 3-phosphate [cytosol] -> ADP [cytosol] + H+ [cytosol] + 1,2-didodecanoyl-sn-glycerol 3-phosphate [periplasm] + Phosphate [cytosol]
   Genes: k141_98_28

122. Phosphatidate transport via ABC system (n-C14:0, periplasm)
   ATP [cytosol] + H2O [cytosol] + 1,2-ditetradecanoyl-sn-glycerol 3-phosphate [cytosol] -> ADP [cytosol] + H+ [cytosol] + 1,2-ditetradecanoyl-sn-glycerol 3-phosphate [periplasm] + Phosphate [cytosol]
   Genes: k141_98_28

Subsystem: Transport, Inner Membrane